Path2Models BMID000000140867: Chloroalkane and chloroalkene degradation
Organism: Gluconobacter oxydans (strain 621H)
8 reactions and 39 genes.
The model assigns no subsystems; reactions are grouped by the KEGG pathway of their KEGG reaction, so a group may be only a fragment of its pathway. Arrows are two-way because the pipeline did not curate directions.

1. R05351, EC 1.1.1.-
   H(+) + NADH(2-) + acetyl-CoA(4-) ⇌ CoA + oxirane + NAD(+)  (intracellular)
   Genes: GOX0290 or GOX0319 or GOX0417 or GOX0458 or GOX0476 or GOX0502 or GOX0525 or GOX0529 or GOX0601 or GOX0642 or GOX0644 or GOX0646 or GOX0716 or GOX0834 or GOX0905 or GOX0946 or GOX0950 or GOX1034 or GOX1071 or GOX1139 or GOX1168 or GOX1199 or GOX1292 or GOX1400 or GOX1452 or GOX1462 or GOX1538 or GOX1598 or GOX1611 or GOX1615 or GOX1630 or GOX1801 or GOX1899 or GOX2371
   KEGG R05351

2. trans-3-Chloro-2-propene-1-ol:NAD+ oxidoreductase, EC 1.1.1.1
   H(+) + NADH(2-) + trans-3-Chloroallyl aldehyde ⇌ 3-chloroprop-2-en-1-ol + NAD(+)  (intracellular)
   Genes: GOX0313 or GOX0314 or GOX2018
   KEGG R05233

3. cis-3-chloro-2-propene-1-ol:NAD+ oxidoreductase, EC 1.1.1.1
   H(+) + NADH(2-) + cis-3-Chloroallyl aldehyde ⇌ cis-3-chloroprop-2-en-1-ol + NAD(+)  (intracellular)
   Genes: GOX0313 or GOX0314 or GOX2018
   KEGG R05234

4. Chloroacetaldehyde:NAD+ oxidoreductase, EC 1.2.1.-, 1.2.1.3
   2 H(+) + NADH(2-) + chloroacetate ⇌ chloroacetaldehyde + H2O + NAD(+)  (intracellular)
   Genes: GOX2110
   KEGG R05286

5. 2-chloroethanol:cytochrome c oxidoreductase, EC 1.1.2.8
   2 H(+) + chloroacetaldehyde + 2 ferrocytochrome c ⇌ 2 ferricytochrome c + 2-chloroethanol  (intracellular)
   Genes: GOX1068
   KEGG R05285

6. 2-chloroethanol:cytochrome c oxidoreductase, EC 1.1.2.7
   2 H(+) + 2 a reduced cytochrome cL + chloroacetaldehyde ⇌ 2-chloroethanol + 2 Cytochrome cL  (intracellular)
   Genes: GOX1068
   KEGG R09128

7. R05237, EC 1.2.1.3
   H2O + trans-3-Chloroallyl aldehyde ⇌ 2 H(+) + 3-chloroacrylate  (intracellular)
   Genes: GOX2110
   KEGG R05237

8. R05238, EC 1.2.1.3
   H2O + cis-3-Chloroallyl aldehyde ⇌ 2 H(+) + cis-3-Chloroacrylic acid  (intracellular)
   Genes: GOX2110
   KEGG R05238